One subsystem of bsubtilis (hollowjellyfish0405/GEM-Analysis-gapseq-AlphaGEM-Zebrafish), a genome-scale metabolic model of an organism or community that the file does not name: 8 reactions and 9 genes.

reaction | equation | compartment | EC | gene rule | PMID
ATP:L-aspartate 4-phosphotransferase | ATP + L-Aspartate <-> ADP + 4-Phospho-L-aspartate | cytosol | 2.7.2.4 | sp_P08495_P08495 or sp_Q04795_Q04795 | -
L-Aspartate-4-semialdehyde:NADP+ oxidoreductase (phosphorylating) | Phosphate + NADP + L-Aspartate4-semialdehyde <-> H+ + NADPH + 4-Phospho-L-aspartate | cytosol | 1.2.1.11 | sp_Q04797_Q04797 | -
L-Aspartate-4-semialdehyde hydro-lyase (adding pyruvate and cyclizing) | Pyruvate + L-Aspartate4-semialdehyde -> H2O + H+ + (2S,4S)-4-Hydroxy-2,3,4,5-tetrahydrodipicolinate | cytosol | 4.3.3.7, 4.2.1.52 | sp_Q04796_Q04796 | -
2,3,4,5-Tetrahydrodipicolinate:NAD+ oxidoreductase | H+ + NADH + (2S,4S)-4-Hydroxy-2,3,4,5-tetrahydrodipicolinate -> H2O + NAD + tetrahydrodipicolinate | cytosol | 1.17.1.8, 1.3.1.26 | sp_P42976_P42976 | -
2,3,4,5-Tetrahydrodipicolinate:NADP+ oxidoreductase | H+ + NADPH + (2S,4S)-4-Hydroxy-2,3,4,5-tetrahydrodipicolinate -> H2O + NADP + tetrahydrodipicolinate | cytosol | 1.17.1.8, 1.3.1.26 | sp_P42976_P42976 | -
LL-2,6-Diaminoheptanedioate 2-epimerase | LL-2,6-Diaminopimelate <-> meso-2,6-Diaminopimelate | cytosol | 5.1.1.7 | sp_O32114_O32114 | -
meso-2,6-diaminoheptanedioate carboxy-lyase (L-lysine-forming) | H+ + meso-2,6-Diaminopimelate -> CO2 + L-Lysine | cytosol | 4.1.1.20 | sp_P23630_P23630 | -
LL-2,6-diaminoheptanedioate:2-oxoglutarate aminotransferase | 2-Oxoglutarate + LL-2,6-Diaminopimelate -> H2O + H+ + L-Glutamate + tetrahydrodipicolinate | cytosol | 2.6.1.83 | sp_O31665_O31665 or sp_P39643_P39643 | -

Subsystem: L-lysine biosynthesis VI